One subsystem of EMBL GEMs Acetonema longum DSM 6540, a genome-scale metabolic model of Acetonema longum DSM 6540: 3 reactions and 3 genes.
The model file names no subsystems; reactions are grouped by the subsystem or pathway that their identifiers have in BiGG, VMH, KEGG or MetaCyc, so a group may be only a fragment of its pathway.

- FMN + H2O -> Phosphate + Riboflavin in the cytosol. ACP1 FMN (EC 3.1.3.2), encoded by WP_004099250.1.
- GTP + 3 H2O -> Formate + 2 H+ + Diphosphate + 2 5 Diamino 6 hydroxy 4 5 phosphoribosylamino pyrimidine in the cytosol. GTP cyclohydrolase II, encoded by WP_004573504.1.
- H+ + H2O + 2 5 Diamino 6 hydroxy 4 5 phosphoribosylamino pyrimidine -> 5-Amino-6-(5'-phosphoribosylamino)uracil + Ammonium in the cytosol. Diaminohydroxyphosphoribosylaminopyrimidine deaminase, encoded by WP_050807021.1.

Subsystem: Riboflavin metabolism